One subsystem of Mergem of  translated to metanetx (mergem v1.1.0) (natJimenez/eukaryo_methods), a genome-scale metabolic model of an organism or community that the file does not name: 5 reactions and 15 genes.

1. glutamate—pyruvate aminotransferase
   2-oxoglutarate + L-alanine <-> L-glutamate + pyruvate  (cytosol)
   Genes: gp_EGV__NINE____TWO____SIX____NINE____THREE______FOUR____SIX______ONE__ or gp_EGW__ZERO____TWO____ZERO____ONE____SEVEN______FOUR____SIX______ONE__

2. aspartate transaminase
   L-aspartate + 2-oxoglutarate <-> oxaloacetate + L-glutamate  (cytosol)
   Genes: gp_EGW__ZERO____ONE____SEVEN____FIVE____FIVE______FOUR____SIX______ONE__ or gp_EGV__NINE____NINE____THREE____ZERO____FIVE______FOUR____SIX______ONE__

3. phosphoenolpyruvate carboxykinase (GTP)
   oxaloacetate + GTP <-> CO2 + phosphoenolpyruvate + GDP  (cytosol)
   Genes: gp_EGW__ONE____ONE____FIVE____SIX____FIVE______FOUR____SIX______ONE__ or gp_EGW__ONE____ONE____ZERO____ZERO____NINE______FOUR____SIX______ONE__

4. pyruvate kinase
   H+ + phosphoenolpyruvate + ADP -> pyruvate + ATP  (cytosol)
   Genes: gp_EGW__ZERO____FOUR____SEVEN____THREE____TWO______FOUR____SIX______ONE__ or gp_EGW__ZERO____FOUR____FIVE____TWO____FIVE______FOUR____SIX______ONE__ or gp_EGV__NINE____ONE____NINE____THREE____EIGHT______FOUR____SIX______ONE__ or gp_EGW__ZERO____NINE____EIGHT____ONE____FOUR______FOUR____SIX______ONE__ or gp_EGV__NINE____FOUR____SIX____NINE____EIGHT______FOUR____SIX______ONE__ or gp_EGV__NINE____EIGHT____ZERO____SEVEN____SEVEN______FOUR____SIX______ONE__ or gp_EGW__ONE____FIVE____ONE____TWO____FIVE______FOUR____SIX______ONE__

5. malate dehydrogenase
   (S)-malate + NAD+ <-> oxaloacetate + NADH + H+  (cytosol)
   Genes: gp_EGW__ZERO____ZERO____THREE____FIVE____EIGHT______FOUR____SIX______ONE__ or gp_EGW__ZERO____ONE____EIGHT____THREE____FIVE______FOUR____SIX______ONE__

Subsystem: anaerobic energy metabolism (invertebrates, cytosol)